Lipid Metabolism in an organism or community that the file does not name
Subsystem of SRR9206222.asm1 (Gibbons-Lab/2021_microbiome_course_data), a genome-scale metabolic model of an organism or community that the file does not name. It holds 7 reactions and 4 genes.
The model file names no subsystems; reactions are grouped by the subsystem or pathway that their identifiers have in BiGG, VMH, KEGG or MetaCyc, so a group may be only a fragment of its pathway.

1. 3-Methyl-2-oxopentanoate:lipoamide oxidoreductase(decarboxylating and acceptor-2-methylpropanoylating) (3M2OPLOXRD), EC 1.2.4.4
   (S)-3-Methyl-2-oxopentanoate + H+ + Lipoamide => S-(2-Methylbutanoyl)-dihydrolipoamide + CO2  (cytosol)
   Genes: k141_60_217

2. S-2-methylbutanoyl-CoA enzyme N6-dihydrolipoyllysine (BKDC1)
   S-(2-Methylbutanoyl)-dihydrolipoamide + Coenzyme A <=> 2-Methylbutanoyl-CoA + Dihydrolipoamide  (cytosol)
   Genes: k141_60_218

3. 2-methylpropanoyl-CoA enzyme N6-dihydrolipoyllysine (AT_MBD2)
   Dihydrolipoamide + Isobutyryl-CoA <=> S-(2-Methylpropanoyl)-dihydrolipoamide + Coenzyme A + H+  (cytosol)
   Genes: k141_60_218

4. Alkaline phosphatase (ALKP_1)
   Dihydroxyacetone phosphate + H2O => Dihydroxyacetone + Phosphate  (cytosol)
   Genes: k141_83_88

5. BKDA2
   3-Methyl-2-oxobutanoate + Lipoamide => S-(2-Methylpropanoyl)-dihydrolipoamide + CO2  (cytosol)
   Genes: k141_60_217

6. Glycerate kinase (GLYCK_1)
   ATP + (R)-Glycerate => 3-Phospho-D-glycerate + ADP + H+  (cytosol)

7. NAD diphosphatase, peroxisomal (NADDPp_1)
   H2O + Nicotinamide adenine dinucleotide <=> AMP + NMN + 2 H+  (cytosol)
   Genes: k141_68_68